Exchange and demand reactions in Lactobacillus johnsonii
Subsystem of Lactobacillus johnsonii strain UMNLJ113 (Tjmoutinho/Lactobacillus), a genome-scale metabolic model of Lactobacillus johnsonii. It holds 90 reactions.

Boundary reactions, extracellular, both ways: H+; L-methionine R-oxide; Pb; Glycine; L-alanylglycine; ala-L-Thr-L; ala-L-glu-L; Salicin; Cd2+; GLUM; D-Fructose; Glycerol-3-phosphate; H2O; Cu2+; D-Mannitol; Cys-Gly; L-Arginine; Ornithine; Maltose; Glycerol; Gly-Met; Phosphate; L-Methionine; Zn2+; ala-L-asp-L; Sucrose; Dulcose; Gly-Phe; D-Serine; L-Glutamate; GABA; L-Serine; D-Methionine; N-Acetyl-D-glucosamine; Butyro-betaine; Gly-Cys; Ursin; XAN; Gly-Gln; Sorbitol; D-Alanine; Mg; D-Mannose; BET; Gly-Tyr; fe3; Na+; Mn2+; Co2+; ARSENOBETAINE; L-Methionine S-oxide; Hg2+; Ala-Leu; gly-asp-L; D-Glucose; TRHL; D-Ribose; HYXN; crotonobetaine; gly-pro-L; Gly-Leu; O2; gly-glu-L; Ala-Gln; Uracil; met-L-ala-L; gly-asn-L; K+; Ala-His; Thiamin; CELB; CO2; meso-2,6-Diaminopimelate; Spermidine; Menaquinone 7; L-Valine; CoA; Sulfate; Ca2+; Cl-; L-Tryptophan; Putrescine; L-Lysine; ocdca; Riboflavin; NADP; Folate; Heme; L-Isoleucine.
Boundary reactions, cytosol, both ways: Biomass.